One subsystem of SRR9220790.asm1 (Gibbons-Lab/2021_microbiome_course_data), a genome-scale metabolic model of an organism or community that the file does not name: 228 reactions and 260 genes (part 2 of 2).
The model file names no subsystems; reactions are grouped by the subsystem or pathway that their identifiers have in BiGG, VMH, KEGG or MetaCyc, so a group may be only a fragment of its pathway.

reaction | equation | compartment | EC | gene rule | PMID
Lipoate transport via proton symport | H+ [extracellular space] + Lipoate [extracellular space] → H+ [cytosol] + Lipoate [cytosol] | several | - | k141_137_26 | -
Laminoribiose transport via ABC-transporter | ATP [cytosol] + H2O [cytosol] + Laminaribiose [extracellular space] → ADP [cytosol] + H+ [cytosol] + Laminaribiose [cytosol] + Phosphate [cytosol] | several | - | (k141_130_6 and k141_241_44) or (k141_244_10 and k141_244_8 and k141_244_9) | -
Tripeptide transport | ATP [cytosol] + H2O [cytosol] + Lysine-glutamine-glycine tripeptide [extracellular space] → ADP [cytosol] + H+ [cytosol] + Lysine-glutamine-glycine tripeptide [cytosol] + Phosphate [cytosol] | several | - | k141_247_62 | -
L lysine transport out via proton antiport reversible | H+ [extracellular space] + L-Lysine [cytosol] → H+ [cytosol] + L-Lysine [extracellular space] | several | - | k141_116_1 or k141_79_56 | -
MALTHPabc | ATP [cytosol] + H2O [cytosol] + Maltoheptaose [extracellular space] → ADP [cytosol] + H+ [cytosol] + Maltoheptaose [cytosol] + Phosphate [cytosol] | several | - | k141_241_64 and k141_244_8 | -
Maltohexaose transport via ABC system | ATP [cytosol] + H2O [cytosol] + Maltohexaose [extracellular space] → ADP [cytosol] + H+ [cytosol] + Maltohexaose [cytosol] + Phosphate [cytosol] | several | - | k141_241_64 and k141_244_8 and k141_244_9 | -
Maltotriose transport via ABC system | ATP [cytosol] + H2O [cytosol] + Maltotriose [extracellular space] → ADP [cytosol] + H+ [cytosol] + Maltotriose [cytosol] + Phosphate [cytosol] | several | 3.6.3 | (k141_244_10 and k141_244_8) or (k141_241_64 and k141_244_8 and k141_244_9) or (k141_244_10 and k141_244_8 and k141_244_9) | -
Maltose transport via ABC system | ATP [cytosol] + H2O [cytosol] + Maltose [extracellular space] → ADP [cytosol] + H+ [cytosol] + Maltose [cytosol] + Phosphate [cytosol] | several | 3.6.3.19 | k141_163_109 or k141_241_64 or k141_244_8 or (k141_163_109 and k141_244_9) or (k141_241_64 and k141_244_8) or (k141_244_10 and k141_244_8) or (k141_244_8 and k141_244_9) or (k141_163_108 and k141_163_110 and k141_244_8) or (k141_244_10 and k141_244_8 and k141_244_9) | -
Maltose transport via PEP:Pyr PTS | Maltose [extracellular space] + Phosphoenolpyruvate [cytosol] → Maltose 6'-phosphate [cytosol] + Pyruvate [cytosol] | several | - | (k141_138_40 and k141_261_14) or (k141_240_59 and k141_261_15) or (k141_238_43 and k141_247_77 and k141_261_14) | -
L malate reversible transport via proton symport | H+ [extracellular space] + L-Malate [extracellular space] → H+ [cytosol] + L-Malate [cytosol] | several | - | k141_104_11 or k141_267_8 or k141_43_63 | -
Namalate symporter | L-Malate [extracellular space] + Sodium [extracellular space] → L-Malate [cytosol] + Sodium [cytosol] | several | - | k141_104_11 | -
Na+/malate symporter | L-Malate [extracellular space] + Sodium [extracellular space] → L-Malate [periplasm] + Sodium [periplasm] | several | - | k141_212_111 | -
D-mannose transport via PEP:Pyr PTS | D-Mannose [extracellular space] + Phosphoenolpyruvate [cytosol] → D-Mannose 6-phosphate [cytosol] + Pyruvate [cytosol] | several | - | (k141_104_126 and k141_261_14) or (k141_104_127 and k141_261_14) or (k141_104_128 and k141_261_14) or (k141_104_128 and k141_74_36) or (k141_133_23 and k141_261_14) or (k141_17_37 and k141_74_38) or (k141_227_3 and k141_3_55) or (k141_129_11 and k141_3_55 and k141_63_19) or (k141_133_23 and k141_238_43 and k141_261_14) or (k141_17_37 and k141_17_38 and k141_17_39) or (k141_104_126 and k141_104_128 and k141_45_3 and k141_74_36) or (k141_17_38 and k141_17_39 and k141_45_2 and k141_74_35) | -
Melibiose transport via ABC system (import) | ATP [cytosol] + H2O [cytosol] + Melibiose [extracellular space] → ADP [cytosol] + H+ [cytosol] + Melibiose [cytosol] + Phosphate [cytosol] | several | - | k141_244_10 and k141_244_8 and k141_244_9 | -
D-methionine transport via ABC system | ATP [cytosol] + H2O [cytosol] + D-Methionine [extracellular space] → ADP [cytosol] + H+ [cytosol] + D-Methionine [cytosol] + Phosphate [cytosol] | several | - | (k141_102_14 and k141_102_15) or (k141_102_13 and k141_102_14 and k141_102_15) or (k141_102_14 and k141_102_15 and k141_138_6) or (k141_104_220 and k141_104_221 and k141_115_122) | -
L-Methionine S-oxide transport via ABC system | ATP [cytosol] + H2O [cytosol] + L-Methionine Sulfoxide [extracellular space] → ADP [cytosol] + H+ [cytosol] + L-Methionine Sulfoxide [cytosol] + Phosphate [cytosol] | several | - | k141_102_14 or (k141_102_13 and k141_102_14) | -
L-Methionine R-oxide transport via ABC system | ATP [cytosol] + H2O [cytosol] + L-methionine-R-sulfoxide [extracellular space] → ADP [cytosol] + H+ [cytosol] + L-methionine-R-sulfoxide [cytosol] + Phosphate [cytosol] | several | - | k141_102_14 or (k141_102_13 and k141_102_14) | -
L methionine R oxide transport via ABC system | ATP [cytosol] + H2O [cytosol] + L methionine R oxide [extracellular space] → ADP [cytosol] + H+ [cytosol] + L methionine R oxide [cytosol] + Phosphate [cytosol] | several | - | (k141_102_13 and k141_102_14 and k141_102_15) or (k141_104_220 and k141_104_221 and k141_115_122) | -
L methionine S oxide transport via ABC system | ATP [cytosol] + H2O [cytosol] + L Methionine S oxide [extracellular space] → ADP [cytosol] + H+ [cytosol] + L Methionine S oxide [cytosol] + Phosphate [cytosol] | several | - | (k141_102_13 and k141_102_14 and k141_102_15) or (k141_104_220 and k141_104_221 and k141_115_122) | -
L-methionine transport via ABC system | ATP [cytosol] + H2O [cytosol] + L-Methionine [extracellular space] → ADP [cytosol] + H+ [cytosol] + L-Methionine [cytosol] + Phosphate [cytosol] | several | - | k141_102_14 or k141_104_220 or k141_104_221 or k141_212_73 or k141_238_176 or (k141_102_13 and k141_102_14) or (k141_102_14 and k141_102_15) or (k141_102_13 and k141_102_14 and k141_102_15) or (k141_102_14 and k141_102_15 and k141_138_6) or (k141_104_220 and k141_104_221 and k141_115_122) | -
Mannitol transport via PEP:Pyr PTS | D-Mannitol [extracellular space] + Phosphoenolpyruvate [cytosol] → D-Mannitol 1-phosphate [cytosol] + Pyruvate [cytosol] | several | - | (k141_163_164 and k141_217_5) or (k141_217_5 and k141_261_14) or (k141_163_164 and k141_217_5 and k141_261_14 and k141_274_2) | -
Methanesulfonate transport via ABC system | ATP [cytosol] + H2O [cytosol] + Methanesulfonate [extracellular space] → ADP [cytosol] + H+ [cytosol] + Methanesulfonate [cytosol] + Phosphate [cytosol] | several | - | k141_15_26 and k141_223_21 | -
NADH: quinone oxidoreductas, NQR-type | 4 H+ [cytosol] + Sodium [cytosol] + Nicotinamide adenine dinucleotide - reduced [cytosol] + Ubiquinone-8 [cytosol] → 3 H+ [periplasm] + Sodium [periplasm] + Nicotinamide adenine dinucleotide [cytosol] + Ubiquinol-8 [cytosol] | several | - | k141_247_65 | -
Sodium proton antiporter (H:NA is 2) | 2 H+ [extracellular space] + Sodium [cytosol] → 2 H+ [cytosol] + Sodium [extracellular space] | several | - | k141_115_90 or k141_163_13 or (k141_115_118 and k141_163_13) | -
Nitrate transport in via proton symport | H+ [extracellular space] + Nitrate [extracellular space] → H+ [cytosol] + Nitrate [cytosol] | several | - | k141_136_35 or k141_78_12 | -
Octadecanoate transport via proton symport | H+ [periplasm] + Octadecanoate (n-C18:0) [periplasm] → H+ [cytosol] + Octadecanoate (n-C18:0) [cytosol] | several | - | k141_153_14 | -
Octadecenoate transport via proton symport | H+ [periplasm] + Octadecenoate (n-C18:1) [periplasm] → H+ [cytosol] + Octadecenoate (n-C18:1) [cytosol] | several | - | k141_153_14 | -
L phenylalanine reversible transport via proton symport | H+ [extracellular space] + L-Phenylalanine [extracellular space] → H+ [cytosol] + L-Phenylalanine [cytosol] | several | - | k141_21_12 or k141_273_2 | -
PIMEtr | Pimelate [extracellular space] → Pimelate [cytosol] | several | - | - | -
Phosphate transport via ABC system | ATP [cytosol] + H2O [cytosol] + Phosphate [extracellular space] → ADP [cytosol] + H+ [cytosol] + 2 Phosphate [cytosol] | several | 3.6.3.27 | k141_122_2 or k141_163_85 or k141_22_24 or k141_22_25 or k141_22_26 or (k141_212_72 and k141_22_26) or (k141_22_24 and k141_22_26) or (k141_22_25 and k141_22_26) or (k141_163_85 and k141_163_86 and k141_22_26) or (k141_163_86 and k141_22_24 and k141_22_26) or (k141_22_24 and k141_22_25 and k141_22_26) | -
Phosphate transport in/out via three Na+ symporter | 3 Sodium [extracellular space] + Phosphate [extracellular space] → 3 Sodium [cytosol] + Phosphate [cytosol] | several | - | k141_77_7 | -
Diphosphate transport in via ABC system | ATP [cytosol] + H2O [cytosol] + Diphosphate [extracellular space] → ADP [cytosol] + H+ [cytosol] + Phosphate [cytosol] + Diphosphate [cytosol] | several | - | k141_163_85 and k141_163_86 and k141_22_26 | -
Diphosphate transporter, | H+ [extracellular space] + Diphosphate [extracellular space] → H+ [cytosol] + Diphosphate [cytosol] | several | - | k141_122_2 | -
Tripeptide Opp3 transport | ATP [cytosol] + H2O [cytosol] + Proline-histidine-glutamine tripeptide [extracellular space] → ADP [cytosol] + H+ [cytosol] + Phosphate [cytosol] + Proline-histidine-glutamine tripeptide [cytosol] | several | - | k141_130_6 and k141_130_7 and k141_130_8 and k141_130_9 and k141_212_50 | -
L-proline transport via ABC system | ATP [cytosol] + H2O [cytosol] + L-Proline [extracellular space] → ADP [cytosol] + H+ [cytosol] + Phosphate [cytosol] + L-Proline [cytosol] | several | - | k141_104_220 or k141_104_221 or k141_212_73 or k141_228_18 or k141_238_176 or k141_49_14 or (k141_49_13 and k141_49_14) or (k141_69_22 and k141_69_23) | -
Putrescine transport via ABC system | ATP [cytosol] + H2O [cytosol] + Putrescine [extracellular space] → ADP [cytosol] + H+ [cytosol] + Phosphate [cytosol] + Putrescine [cytosol] | several | 3.6.3.31 | k141_212_22 or k141_238_18 or k141_2_30 or (k141_238_18 and k141_238_20 and k141_238_21) or (k141_212_20 and k141_212_21 and k141_212_22 and k141_238_21) or (k141_212_21 and k141_238_18 and k141_238_20 and k141_238_21) or (k141_212_23 and k141_238_18 and k141_238_19 and k141_238_20) | -
Agmatine/putrescine antiporter (periplasm) | Agmatine [periplasm] + Putrescine [cytosol] ⇌ Agmatine [cytosol] + Putrescine [periplasm] | several | - | k141_157_6 | -
Riboflavin transport in via proton symport | H+ [extracellular space] + Riboflavin C17H20N4O6 [extracellular space] → H+ [cytosol] + Riboflavin C17H20N4O6 [cytosol] | several | - | k141_224_9 | -
L-rhamnose transport (ATP-dependent) | ATP [cytosol] + H2O [cytosol] + L-Rhamnose [extracellular space] → ADP [cytosol] + H+ [cytosol] + Phosphate [cytosol] + L-Rhamnose [cytosol] | several | - | k141_130_8 and k141_200_3 and k141_200_4 | -
Salicin transport via PEP:Pyr PTS | Phosphoenolpyruvate [cytosol] + Salicin [extracellular space] → Pyruvate [cytosol] + Salicin 6-phosphate [cytosol] | several | - | k141_261_14 or (k141_261_14 and k141_69_55) | -
Tripeptide transport | ATP [cytosol] + H2O [cytosol] + Serine-glutamine-glycine tripeptide [extracellular space] → ADP [cytosol] + H+ [cytosol] + Phosphate [cytosol] + Serine-glutamine-glycine tripeptide [cytosol] | several | - | k141_247_62 or (k141_130_6 and k141_130_7 and k141_130_8 and k141_130_9 and k141_212_50) | -
L-serine transport via ABC system (periplasm) | ATP [cytosol] + H2O [cytosol] + L-Serine [periplasm] → ADP [cytosol] + H+ [cytosol] + Phosphate [cytosol] + L-Serine [cytosol] | several | - | k141_163_113 and k141_163_114 and k141_163_115 | -
L serine reversible transport via proton symport | H+ [extracellular space] + L-Serine [extracellular space] → H+ [cytosol] + L-Serine [cytosol] | several | - | k141_203_24 or k141_21_12 or k141_240_80 or k141_79_31 | -
SKMt2 | H+ [extracellular space] + Shikimate [extracellular space] → H+ [cytosol] + Shikimate [cytosol] | several | - | k141_267_3 | -
Siderophore Mediated Iron Acquisition: Staphyloferrin A transport via ABC | ATP [cytosol] + H2O [cytosol] + Iron bound extracellular staphyloferrin B [extracellular space] → ADP [cytosol] + Fe2+ [cytosol] + H+ [cytosol] + Phosphate [cytosol] + Staphyloferrin B [cytosol] | several | - | k141_207_38 and k141_207_40 and k141_52_50 | -
STFRNBt | Staphyloferrin B [cytosol] → Staphyloferrin B [extracellular space] | several | - | - | -
Siderophore Mediated Iron Acquisition: Staphyloferrin B transport via ABC | ATP [cytosol] + H2O [cytosol] + Iron bound extracellular staphyloferrin A [extracellular space] → ADP [cytosol] + Fe2+ [cytosol] + H+ [cytosol] + Phosphate [cytosol] + Staphyloferrin A [cytosol] | several | - | k141_207_40 and k141_83_4 and k141_83_5 and k141_83_6 | -
Siderophore Mediated Iron Acquisition: Staphyloferrin A export | ATP [cytosol] + H2O [cytosol] + Staphyloferrin A [cytosol] → ADP [cytosol] + H+ [cytosol] + Phosphate [cytosol] + Staphyloferrin A [extracellular space] | several | - | k141_207_38 and k141_207_40 and k141_52_50 | -
Sulfate transport in via proton symport | H+ [extracellular space] + Sulfate [extracellular space] → H+ [cytosol] + Sulfate [cytosol] | several | - | k141_78_31 | -
Spermidine transport via ABC system | ATP [cytosol] + H2O [cytosol] + Spermidine [extracellular space] → ADP [cytosol] + H+ [cytosol] + Phosphate [cytosol] + Spermidine [cytosol] | several | 3.6.3.31 | k141_238_18 or k141_238_20 or (k141_238_18 and k141_238_20 and k141_238_21) or (k141_212_20 and k141_212_21 and k141_212_22 and k141_238_21) or (k141_212_21 and k141_238_18 and k141_238_20 and k141_238_21) or (k141_212_23 and k141_238_18 and k141_238_19 and k141_238_20) | -
Sucrose ABC transporter (periplasm) | ATP [cytosol] + H2O [cytosol] + Sucrose [periplasm] → ADP [cytosol] + H+ [cytosol] + Phosphate [cytosol] + Sucrose [cytosol] | several | - | k141_241_64 and k141_244_9 | -
Sucrose transport via PEP:Pyr PTS | Phosphoenolpyruvate [cytosol] + Sucrose [extracellular space] → Pyruvate [cytosol] + Sucrose 6-phosphate [cytosol] | several | - | k141_210_11 or k141_261_14 or (k141_210_11 and k141_261_14) or (k141_261_14 and k141_261_26) | -
Sulfoacetate transport via ABC system | ATP [cytosol] + H2O [cytosol] + Sulfoacetate [extracellular space] → ADP [cytosol] + H+ [cytosol] + Phosphate [cytosol] + Sulfoacetate [cytosol] | several | - | k141_15_26 and k141_223_21 | -
Sulfate transport via ABC system | ATP [cytosol] + H2O [cytosol] + Sulfate [extracellular space] → ADP [cytosol] + H+ [cytosol] + Phosphate [cytosol] + Sulfate [cytosol] | several | 3.6.3.25 | k141_261_19 or (k141_212_117 and k141_212_118) or (k141_212_117 and k141_261_20) or (k141_212_118 and k141_273_45) or (k141_261_20 and k141_273_45) or (k141_261_19 and k141_261_20 and k141_261_21 and k141_3_19) | -
Sulfur diffusion | Sulfur [extracellular space] ⇌ Sulfur [cytosol] | several | - | none (spontaneous) | -
Taurine transport via ABC system | ATP [cytosol] + H2O [cytosol] + Taurine [extracellular space] → ADP [cytosol] + H+ [cytosol] + Phosphate [cytosol] + Taurine [cytosol] | several | 3.6.3.36 | k141_223_20 or k141_223_21 or k141_223_22 or (k141_15_26 and k141_223_21) or (k141_15_25 and k141_15_26 and k141_15_28) | -
Thymidine transport in via proton symport | H+ [extracellular space] + Thymidine [extracellular space] → H+ [cytosol] + Thymidine [cytosol] | several | - | k141_129_18 or k141_133_26 or k141_203_29 | -
Thiamine transport via ABC system | ATP [cytosol] + H2O [cytosol] + Thiamin [extracellular space] → ADP [cytosol] + H+ [cytosol] + Phosphate [cytosol] + Thiamin [cytosol] | several | - | k141_212_62 | -
L threonine reversible transport via proton symport | H+ [extracellular space] + L-Threonine [extracellular space] → H+ [cytosol] + L-Threonine [cytosol] | several | - | k141_21_12 | -
Trehalose  transport via ABC system | ATP [cytosol] + H2O [cytosol] + Trehalose [extracellular space] → ADP [cytosol] + H+ [cytosol] + Phosphate [cytosol] + Trehalose [cytosol] | several | - | (k141_241_64 and k141_244_8) or (k141_244_10 and k141_244_8) | -
Trehalose transport via PEP:Pyr PTS | Phosphoenolpyruvate [cytosol] + Trehalose [extracellular space] → Pyruvate [cytosol] + Alpha,alpha'-Trehalose 6-phosphate [cytosol] | several | 2.7.1.69 | (k141_210_11 and k141_261_14) or (k141_238_43 and k141_247_77) or (k141_261_14 and k141_69_55) | -
L tryptophan reversible transport via proton symport | H+ [extracellular space] + L-Tryptophan [extracellular space] → H+ [cytosol] + L-Tryptophan [cytosol] | several | - | k141_21_12 or k141_273_2 | -
Thiosulfate permease | H+ [extracellular space] + Thiosulfate [extracellular space] → H+ [cytosol] + Thiosulfate [cytosol] | several | - | k141_198_78 | -
Thiosulfate transport via ABC system | ATP [cytosol] + H2O [cytosol] + Thiosulfate [extracellular space] → ADP [cytosol] + H+ [cytosol] + Phosphate [cytosol] + Thiosulfate [cytosol] | several | 3.6.3.25 | (k141_212_117 and k141_212_118) or (k141_212_117 and k141_261_20) or (k141_212_118 and k141_273_45) or (k141_261_20 and k141_273_45) or (k141_261_19 and k141_261_20 and k141_261_21 and k141_3_19) | -
Tetradecanoate transport via proton symport | H+ [periplasm] + Tetradecanoate (n-C14:0) [periplasm] → H+ [cytosol] + Tetradecanoate (n-C14:0) [cytosol] | several | - | k141_153_13 | -
Tetracyline/H+ Antiport | H+ [extracellular space] + Tetracycline [cytosol] → H+ [cytosol] + Tetracycline [extracellular space] | several | - | k141_238_92 | -
L tyrosine reversible transport via proton symport | H+ [extracellular space] + L-Tyrosine [extracellular space] → H+ [cytosol] + L-Tyrosine [cytosol] | several | - | k141_21_12 or k141_273_2 | -
Urate permease | H+ [extracellular space] + Urate [extracellular space] → H+ [cytosol] + Urate [cytosol] | several | - | k141_274_11 | -
Uracil transport in via proton symport | H+ [extracellular space] + Uracil [extracellular space] → H+ [cytosol] + Uracil [cytosol] | several | - | k141_136_40 or k141_228_4 or k141_238_128 or k141_274_11 | -
L-valine transport via ABC system | ATP [cytosol] + H2O [cytosol] + L-Valine [extracellular space] → ADP [cytosol] + H+ [cytosol] + Phosphate [cytosol] + L-Valine [cytosol] | several | - | k141_104_220 or k141_104_221 or k141_212_73 or k141_238_176 or (k141_163_113 and k141_163_114 and k141_163_115 and k141_163_116) | -
L valine reversible transport via proton symport | H+ [extracellular space] + L-Valine [extracellular space] → H+ [cytosol] + L-Valine [cytosol] | several | - | k141_225_15 | -
Xanthine transport in via proton symport | H+ [extracellular space] + Xanthine [extracellular space] → H+ [cytosol] + Xanthine [cytosol] | several | - | k141_116_38 or k141_136_40 or k141_238_128 or k141_274_11 | -
Xylotriose ABC transport | ATP [cytosol] + H2O [cytosol] + Xylotriose [extracellular space] → ADP [cytosol] + H+ [cytosol] + Phosphate [cytosol] + Xylotriose [cytosol] | several | - | k141_241_44 | -
Oligo-xylan ABC transport | ATP [cytosol] + H2O [cytosol] + Xylan (4 backbone units, 1 glcur side chain) [extracellular space] → ADP [cytosol] + H+ [cytosol] + Phosphate [cytosol] + Xylan (4 backbone units, 1 glcur side chain) [cytosol] | several | - | k141_241_44 or (k141_130_8 and k141_133_11 and k141_200_3 and k141_200_4 and k141_200_8) | -
Xylobiose ABC transport | ATP [cytosol] + H2O [cytosol] + Xylobiose [extracellular space] → ADP [cytosol] + H+ [cytosol] + Phosphate [cytosol] + Xylobiose [cytosol] | several | - | k141_241_44 | -
D-xylose transport via ABC system | ATP [cytosol] + H2O [cytosol] + D-Xylose [extracellular space] → ADP [cytosol] + H+ [cytosol] + Phosphate [cytosol] + D-Xylose [cytosol] | several | - | k141_241_44 or (k141_146_16 and k141_64_3) or (k141_130_8 and k141_133_11 and k141_200_3 and k141_200_4 and k141_200_8) | -
D-xylose transport in via proton symport | H+ [extracellular space] + D-Xylose [extracellular space] → H+ [cytosol] + D-Xylose [cytosol] | several | - | k141_17_30 or k141_240_32 | -
Facilitated diffusion | Folate [extracellular space] → Folate [cytosol] | several | - | k141_224_9 | -
Acetoin transport via ABC system | R Acetoin [extracellular space] + ATP [cytosol] + H2O [cytosol] → R Acetoin [cytosol] + ADP [cytosol] + H+ [cytosol] + Phosphate [cytosol] | several | - | k141_238_27 or (k141_212_87 and k141_238_27) | -
Acetoin efflux  via ABC system | R Acetoin [cytosol] + ATP [cytosol] + H2O [cytosol] → R Acetoin [extracellular space] + ADP [cytosol] + H+ [cytosol] + Phosphate [cytosol] | several | - | k141_212_87 and k141_238_27 | -
Arginineornithine antiporter | L-Arginine [extracellular space] + L Ornithine [cytosol] ⇌ L-Arginine [cytosol] + L Ornithine [extracellular space] | several | - | k141_132_7 | -
Ornithine transport in via proton symport | H+ [extracellular space] + L Ornithine [extracellular space] → H+ [cytosol] + L Ornithine [cytosol] | several | - | k141_132_7 | -
Cadminum transport out via antiport | Cadmium [cytosol] + H+ [extracellular space] + Potassium [extracellular space] → Cadmium [extracellular space] + H+ [cytosol] + Potassium [cytosol] | several | - | k141_212_130 | -
Potassium transport via uniport (facilitated diffusion) | Potassium [extracellular space] ⇌ Potassium [cytosol] | several | - | k141_130_13 | -
NAKtr | Potassium [cytosol] + Sodium [extracellular space] → Potassium [extracellular space] + Sodium [cytosol] | several | - | k141_236_2 | -
Potassium ABC transporter | ATP [cytosol] + H2O [cytosol] + Potassium [extracellular space] → ADP [cytosol] + H+ [cytosol] + Potassium [cytosol] + Phosphate [cytosol] | several | 3.6.3.10, 3.6.3.12 | k141_264_49 or k141_264_50 or (k141_264_49 and k141_264_50) or (k141_264_48 and k141_264_49 and k141_264_50) | -
Ammonium transport out via K+ antiport | Potassium [cytosol] + Ammonium [extracellular space] → Potassium [extracellular space] + Ammonium [cytosol] | several | - | k141_252_10 | -
Zinc transport out via antiport | H+ [extracellular space] + Potassium [extracellular space] + Zinc [cytosol] → H+ [cytosol] + Potassium [cytosol] + Zinc [extracellular space] | several | - | k141_212_130 | -
Zinc transport via ABC system | ATP [cytosol] + H2O [cytosol] + Zinc [extracellular space] → ADP [cytosol] + H+ [cytosol] + Phosphate [cytosol] + Zinc [cytosol] | several | 3.6.3.5 | k141_104_168 or k141_163_128 or k141_257_4 or (k141_104_168 and k141_104_169) or (k141_104_168 and k141_140_75) or (k141_104_168 and k141_257_6) or (k141_104_167 and k141_104_168 and k141_257_6) or (k141_151_4 and k141_163_136 and k141_163_137 and k141_163_138 and k141_163_139) | -
Choline transport via ABC system | ATP [cytosol] + Choline [extracellular space] + H2O [cytosol] → ADP [cytosol] + Choline [cytosol] + H+ [cytosol] + Phosphate [cytosol] | several | - | k141_49_14 or (k141_49_13 and k141_49_14) or (k141_49_14 and k141_49_15 and k141_69_22) | -
T00114b | ATP [cytosol] + Choline [cytosol] + H2O [cytosol] → ADP [cytosol] + Choline [extracellular space] + H+ [cytosol] + Phosphate [cytosol] | several | - | k141_49_14 | -
Cobalt (Co+2) transport via diffusion (extracellular to cytoplasm) | Co2+ [cytosol] ⇌ Co2+ [extracellular space] | several | - | k141_3_16 or k141_79_50 | -
Cobalt transport via ABC system | ATP [cytosol] + Co2+ [extracellular space] + H2O [cytosol] → ADP [cytosol] + Co2+ [cytosol] + H+ [cytosol] + Phosphate [cytosol] | several | - | k141_115_21 or k141_212_62 or (k141_224_9 and k141_234_10) or (k141_151_4 and k141_163_136 and k141_163_137 and k141_163_138 and k141_163_139) | -
Copper transport via ABC system | ATP [cytosol] + Copper [extracellular space] + H2O [cytosol] → ADP [cytosol] + Copper [cytosol] + H+ [cytosol] + Phosphate [cytosol] | several | 3.6.3.4 | k141_228_33 | -
Copper export via ATPase | ATP [cytosol] + Copper [cytosol] + H2O [cytosol] → ADP [cytosol] + Copper [extracellular space] + H+ [cytosol] + Phosphate [cytosol] | several | 3.6.3.4 | k141_228_33 | -
LACLt2 | L-Lactate [extracellular space] ⇌ L-Lactate [cytosol] | several | - | k141_274_60 | -
L LACt3 | H+ [extracellular space] + L-Lactate [cytosol] → H+ [cytosol] + L-Lactate [extracellular space] | several | - | k141_109_19 | -
Malate HNa lactate antiporter | 2 H+ [extracellular space] + L-Lactate [cytosol] + L-Malate [extracellular space] + Sodium [cytosol] → 2 H+ [cytosol] + L-Lactate [extracellular space] + L-Malate [cytosol] + Sodium [extracellular space] | several | - | k141_115_118 | -
Magnesium transport via ABC system | ATP [cytosol] + H2O [cytosol] + Magnesium [extracellular space] → ADP [cytosol] + H+ [cytosol] + Magnesium [cytosol] + Phosphate [cytosol] | several | 3.6.3.2 | k141_210_9 | -
Magnesium transport in/out via permease (no H+) | Magnesium [cytosol] ⇌ Magnesium [extracellular space] | several | - | k141_139_12 or k141_3_16 or k141_79_50 | -
Manganese transport via ABC system | ATP [cytosol] + H2O [cytosol] + Manganese [extracellular space] → ADP [cytosol] + H+ [cytosol] + Manganese [cytosol] + Phosphate [cytosol] | several | 3.6.3.35 | k141_104_168 or k141_75_14 or (k141_257_4 and k141_257_5) or (k141_104_168 and k141_257_3 and k141_257_5) or (k141_212_122 and k141_257_3 and k141_257_6) | -
T0034b | ATP [cytosol] + H2O [cytosol] + Manganese [cytosol] → ADP [cytosol] + H+ [cytosol] + Manganese [extracellular space] + Phosphate [cytosol] | several | 3.6.3.35 | k141_104_169 | -
Manganese transport in via proton symport | H+ [extracellular space] + Manganese [extracellular space] → H+ [cytosol] + Manganese [cytosol] | several | - | k141_129_16 | -
Mn2t | 2 H+ [extracellular space] + Manganese [cytosol] → 2 H+ [cytosol] + Manganese [extracellular space] | several | - | k141_129_16 | -
Molybdate transport via ABC system | ATP [cytosol] + H2O [cytosol] + Molybdate [extracellular space] → ADP [cytosol] + H+ [cytosol] + Molybdate [cytosol] + Phosphate [cytosol] | several | 3.6.3.29 | k141_212_117 or k141_212_118 or (k141_104_19 and k141_212_118) or (k141_212_117 and k141_212_118) or (k141_212_117 and k141_261_20) or (k141_212_118 and k141_212_119) or (k141_212_118 and k141_273_45) or (k141_261_20 and k141_273_45) or (k141_212_117 and k141_212_118 and k141_212_119) | -
T06232b | ATP [cytosol] + H2O [cytosol] + Molybdate [cytosol] → ADP [cytosol] + H+ [cytosol] + Molybdate [extracellular space] + Phosphate [cytosol] | several | 3.6.3.29 | k141_104_19 and k141_212_118 | -
Nickel transport via ABC system | ATP [cytosol] + H2O [cytosol] + Nickel [extracellular space] → ADP [cytosol] + H+ [cytosol] + Nickel [cytosol] + Phosphate [cytosol] | several | 3.6.3.24 | k141_102_15 or (k141_133_11 and k141_163_138 and k141_241_45) or (k141_163_136 and k141_163_138 and k141_163_139 and k141_212_48) or (k141_151_4 and k141_163_136 and k141_163_137 and k141_163_138 and k141_163_139) | -
Nickel transport in/out via permease(noH+) | Nickel [cytosol] ⇌ Nickel [extracellular space] | several | - | k141_79_50 | -
Nitrite transport in via proton symport, reversible | H+ [extracellular space] + Nitrite [extracellular space] → H+ [cytosol] + Nitrite [cytosol] | several | - | k141_136_35 or k141_163_30 or k141_78_12 | -
Nitrite transport out via proton antiport | H+ [extracellular space] + Nitrite [cytosol] → H+ [cytosol] + Nitrite [extracellular space] | several | - | k141_163_30 | -
D-ribose transport via ABC system | ATP [cytosol] + H2O [cytosol] + D-Ribose [extracellular space] → ADP [cytosol] + H+ [cytosol] + Phosphate [cytosol] + D-Ribose [cytosol] | several | 3.6.3.17 | k141_163_109 or (k141_241_64 and k141_244_8) or (k141_64_3 and k141_64_4) or (k141_109_4 and k141_146_16 and k141_200_32) or (k141_163_108 and k141_163_110 and k141_244_8) or (k141_64_3 and k141_64_4 and k141_64_5) or (k141_64_2 and k141_64_3 and k141_64_4 and k141_64_5) | -
D ribose transport out via ABC system | ATP [cytosol] + H2O [cytosol] + D-Ribose [cytosol] → ADP [cytosol] + H+ [cytosol] + Phosphate [cytosol] + D-Ribose [extracellular space] | several | - | k141_64_2 and k141_64_3 and k141_64_4 and k141_64_5 | -

Subsystem: Transport